Polyprenyl Metabolism in an organism or community that the file does not name
Subsystem of bigg_universe (cdanielmachado/carveme), a genome-scale metabolic model of an organism or community that the file does not name. It holds 9 reactions.
The model file names no subsystems; reactions are grouped by the subsystem or pathway that their identifiers have in BiGG, VMH, KEGG or MetaCyc, so a group may be only a fragment of its pathway.

1. HMEDS
   2-C-methyl-D-erythritol 2,4-cyclodiphosphate + 2 Reduced ferredoxin ⇌ 2 Oxidized ferredoxin + H2O + Hmbpp c  (cytosol)

2. HMEDR
   2 H+ + Hmbpp c + NADH ⇌ H2O + Isopentenyl diphosphate + NAD+  (cytosol)

3. DCPDPS
   Farnesyl diphosphate + 7 Isopentenyl diphosphate ⇌ (E,E,E,E,E,E,E,Z,Z) Decaprenyl diphosphate + 7 Diphosphate  (cytosol)

4. Decaprenyl-diphosphatase (DCPDP)
   (E,E,E,E,E,E,E,Z,Z) Decaprenyl diphosphate + H2O ⇌ (E,E,E,E,E,E,E,Z,Z) decaprenyl phosphate + H+ + Phosphate  (cytosol)

5. UDPDPS2
   (E,E,E,E,E,E,E,Z,Z) Decaprenyl diphosphate + Isopentenyl diphosphate ⇌ Diphosphate + Undecaprenyl diphosphate  (cytosol)

6. IPDPUDCT
   Geranylgeranyl diphosphate + 7 Isopentenyl diphosphate ⇌ 7 Diphosphate + Undecaprenyl diphosphate  (cytosol)

7. Undecaprenyl-diphosphate synthase (UDPDPS)
   All trans Decaprenyl diphosphate + Isopentenyl diphosphate ⇌ Diphosphate + Undecaprenyl diphosphate  (cytosol)

8. Decaprenyl synthase (DPPS), EC 2.5.1.91
   Farnesyl diphosphate + 7 Isopentenyl diphosphate ⇌ All trans Decaprenyl diphosphate + 7 Diphosphate  (cytosol)

9. 2C-methyl-D-erythritol 2,4 cyclodiphosphate dehydratase (MECDPDH)
   2-C-methyl-D-erythritol 2,4-cyclodiphosphate + H+ ⇌ 1-hydroxy-2-methyl-2-(E)-butenyl 4-diphosphate + H2O  (cytosol)